Arginine and proline metabolism in Campylobacter coli
Subsystem of KBase model GCF_001483845.1, a genome-scale metabolic model of Campylobacter coli. It holds 18 reactions and 14 genes.
The model file names no subsystems; reactions are grouped by the subsystem or pathway that their identifiers have in BiGG, VMH, KEGG or MetaCyc, so a group may be only a fragment of its pathway.

1. Proline dehydrogenase, EC 1.5.99.8
   FAD + L-Proline ⇌ FADH2 + 1-Pyrroline-5-carboxylate  (cytosol)
   Genes: ATE51_RS01410

2. L-Proline:NADP+ 5-oxidoreductase, EC 1.5.1.2
   NADP + L-Proline ⇌ NADPH + 2 H+ + 1-Pyrroline-5-carboxylate  (cytosol)
   Genes: ATE51_RS03620
   KEGG R01251

3. L-Proline:NAD+ 5-oxidoreductase, EC 1.5.1.2
   NAD + L-Proline ⇌ NADH + 2 H+ + 1-Pyrroline-5-carboxylate  (cytosol)
   Genes: ATE51_RS03620
   KEGG R01248

4. N2-Acetyl-L-ornithine:2-oxoglutarate aminotransferase, EC 2.6.1.11
   2-Oxoglutarate + N-Acetylornithine ⇌ L-Glutamate + 2-Acetamido-5-oxopentanoate  (cytosol)
   Genes: ATE51_RS09610
   KEGG R02283

5. ATP:L-glutamate 5-phosphotransferase, EC 2.7.2.11
   ATP + L-Glutamate ⇌ ADP + L-Glutamyl 5-phosphate  (cytosol)
   Genes: ATE51_RS10535
   KEGG R00239

6. L-glutamate-5-semialdehyde:NADP+ 5-oxidoreductase (phosphorylating), EC 1.2.1.41
   NADPH + H+ + L-Glutamyl 5-phosphate → NADP + Phosphate + L-Glutamate5-semialdehyde  (cytosol)
   Genes: ATE51_RS07655
   KEGG R03313

7. L-glutamate 5-semialdehyde dehydratase (spontaneous)
   L-Glutamate5-semialdehyde → H2O + H+ + 1-Pyrroline-5-carboxylate  (cytosol)
   KEGG R03314

8. L-Glutamate 5-semialdehyde:NAD+ oxidoreductase, EC 1.2.1.88, 1.5.1.12
   H2O + NAD + L-Glutamate5-semialdehyde → NADH + L-Glutamate + 2 H+  (cytosol)
   Genes: ATE51_RS01410
   KEGG R00245

9. N2-Acetyl-L-ornithine:L-glutamate N-acetyltransferase, EC 2.3.1.35
   L-Glutamate + N-Acetylornithine → Ornithine + N-Acetyl-L-glutamate  (cytosol)
   KEGG R02282

10. Carbamoyl-phosphate:L-ornithine carbamoyltransferase, EC 2.1.3.3
   Ornithine + Carbamoylphosphate → Phosphate + H+ + Citrulline  (cytosol)
   Genes: ATE51_RS04065
   KEGG R01398

11. L-ornithine carboxy-lyase (putrescine-forming), EC 4.1.1.17
   Ornithine + H+ → CO2 + Putrescine  (cytosol)
   KEGG R00670

12. ATP:N-acetyl-L-glutamate 5-phosphotransferase, EC 2.7.2.8
   ATP + N-Acetyl-L-glutamate ⇌ ADP + n-acetylglutamyl-phosphate  (cytosol)
   Genes: ATE51_RS09615
   KEGG R02649

13. N-acetyl-L-glutamate-5-semialdehyde:NADP+ 5-oxidoreductase (phosphrylating), EC 1.2.1.38
   NADPH + H+ + n-acetylglutamyl-phosphate → NADP + Phosphate + 2-Acetamido-5-oxopentanoate  (cytosol)
   Genes: ATE51_RS09625
   KEGG R03443

14. 4-Guanidinobutanamide amidohydrolase, EC 3.5.1.4
   H2O + 4-Guanidinobutanamide → NH3 + 4-Guanidinobutanoate  (cytosol)
   Genes: ATE51_RS02975 and ATE51_RS04595
   KEGG R03180

15. L-arginine carboxy-lyase (agmatine-forming), EC 4.1.1.19
   L-Arginine + H+ → CO2 + Agmatine  (cytosol)
   Genes: ATE51_RS05270
   KEGG R00566

16. Agmatine iminohydrolase, EC 3.5.3.12
   H2O + Agmatine → NH3 + N-Carbamoylputrescine  (cytosol)
   Genes: ATE51_RS04605
   KEGG R01416

17. trans-4-Hydroxy-L-proline:(acceptor) oxidoreductase, EC 1.5.-.-
   FAD + trans-4-Hydroxy-L-proline ⇌ FADH2 + 3-Hydroxy-L-1-pyrroline-5-carboxylate  (cytosol)
   Genes: ATE51_RS01410
   KEGG R03295

18. Urea-1-carboxylate amidohydrolase, EC 3.5.1.54
   H2O + 3 H+ + Allophanate → 2 CO2 + 2 NH3  (cytosol)
   Genes: ATE51_RS01220 and ATE51_RS01225
   KEGG R00005

Genes: ATE51_RS10535, ATE51_RS01410, ATE51_RS09610, ATE51_RS02975, ATE51_RS04595, ATE51_RS05270, ATE51_RS09615, ATE51_RS03620, ATE51_RS07655, ATE51_RS09625, ATE51_RS01220, ATE51_RS01225, ATE51_RS04605, ATE51_RS04065